AGORA2 Salmonella enterica subsp enterica serovar Typhimurium str STm11: Glycerophospholipid metabolism (part 2 of 2)
Organism: Salmonella enterica subsp enterica serovar Typhimurium str STm11
203 reactions and 69 genes.

- Glycerol 3-phosphate + proton + fa1coa,Iso-C14:0 CoA Isotetradecanoyl-CoA → 1-isotetradecanoyl-sn-glycerol 3-phosphate (12-methyl-tridecanoyl, iso-C14) + Coenzyme A in the cytosol. isotetradecanoyl-glycerol-3-phosphate O-acyltransferase (EC 2.3.1.15), encoded by (B579_RS35410 or WP_001272784.1) or (B579_RS49320 and B579_RS47405). MetaNetX MNXR28664.
- 1-isotetradecanoyl-sn-glycerol 3-phosphate (12-methyl-tridecanoyl, iso-C14) + fa1coa,Iso-C14:0 CoA Isotetradecanoyl-CoA → Coenzyme A + proton + 1,2-diisotetradecanoyl-sn-glycerol 3-phosphate (12-methyl-tridecanoyl, iso-C14) in the cytosol. isotetradecanoyl-1-acylglycerol-3-phosphate O-acyltransferase (EC 2.3.1.51), encoded by WP_000965730.1 or B579_RS47575. MetaNetX MNXR28673.
- CTP + proton + 1,2-diisotetradecanoyl-sn-glycerol 3-phosphate (12-methyl-tridecanoyl, iso-C14) → CDP-1,2-diisotetradecanoylglycerol (12-methyl-tridecanoyl, iso-C14) + Diphosphate in the cytosol. isotetradecanoyl-phosphatidate cytidylyltransferase (EC 2.7.7.41), encoded by WP_000922422.1 or B579_RS34845. MetaNetX MNXR80503.
- CDP-1,2-diisotetradecanoylglycerol (12-methyl-tridecanoyl, iso-C14) + Glycerol 3-phosphate → CMP + proton + Phosphatidylglycerophosphate (12-methyltridecanoyl, iso-C14) in the cytosol. isotetradecanoyl-CDPdiacylglycerolsn-glycerol-3-phosphate 3-phosphatidyltransferase (EC 2.7.8.5), encoded by WP_001160192.1 or B579_RS40130. MetaNetX MNXR28718.
- Water + Phosphatidylglycerophosphate (12-methyltridecanoyl, iso-C14) → Phosphatidylglycerol (12-methyltridecanoyl, iso-C14) + hydrogenphosphate in the cytosol. isotetradecanoyl-Phosphatidylglycerophosphate phosphohydrolase (EC 3.1.3.27), encoded by (WP_000154063.1 or B579_RS44620) or (WP_000948651.1 or B579_RS30945). MetaNetX MNXR28724.
- CDP-1,2-diisotetradecanoylglycerol (12-methyl-tridecanoyl, iso-C14) + L-serine → CMP + proton + Phosphatidylserine (12-methyl-tridecanoyl, iso-C14) in the cytosol. isotetradecanoyl-CDPdiacylglycerol-serine O-phosphatidyltransferase (EC 2.7.8.8), encoded by B579_RS35055. MetaNetX MNXR28685.
- proton + Phosphatidylserine (12-methyl-tridecanoyl, iso-C14) → Carbon dioxide + Phosphatidylethanolamine (12-methyl-tridecanoyl, iso-C14) in the cytosol. isotetradecanoyl-phosphatidylserine decarboxylase (EC 4.1.1.65), encoded by B579_RS35955. MetaNetX MNXR28691.
- Glycerol 3-phosphate + proton + fa3coa,Iso-C15:0 CoA Isopentadecanoyl-CoA → 1-isopentadecanoyl-sn-glycerol 3-phosphate (13-methyl-tetradecanoyl, iso-C15) + Coenzyme A in the cytosol. isopentadecanoyl-glycerol-3-phosphate O-acyltransferase (EC 2.3.1.15), encoded by (WP_001272784.1 or B579_RS35410) or (B579_RS49320 and B579_RS47405). MetaNetX MNXR28665.
- 1-isopentadecanoyl-sn-glycerol 3-phosphate (13-methyl-tetradecanoyl, iso-C15) + fa3coa,Iso-C15:0 CoA Isopentadecanoyl-CoA → Coenzyme A + proton + 1,2-diisopentadecanoyl-sn-glycerol 3-phosphate (13-methyl-tetradecanoyl, iso-C15) in the cytosol. isopentadecanoyl-1-acylglycerol-3-phosphate O-acyltransferase (EC 2.3.1.51), encoded by WP_000965730.1 or B579_RS47575. MetaNetX MNXR28674.
- CTP + proton + 1,2-diisopentadecanoyl-sn-glycerol 3-phosphate (13-methyl-tetradecanoyl, iso-C15) → CDP-1,2-diisopentadecanoylglycerol (13-methyl-tetradecanoyl, iso-C15) + Diphosphate in the cytosol. isopentadecanoyl-phosphatidate cytidylyltransferase (EC 2.7.7.41), encoded by B579_RS34845 or WP_000922422.1. MetaNetX MNXR80504.
- CDP-1,2-diisopentadecanoylglycerol (13-methyl-tetradecanoyl, iso-C15) + Glycerol 3-phosphate → CMP + proton + Phosphatidylglycerophosphate (13-methyltetradecanoyl, iso-C15) in the cytosol. isopentadecanoyl-CDPdiacylglycerolsn-glycerol-3-phosphate 3-phosphatidyltransferase (EC 2.7.8.5), encoded by B579_RS40130 or WP_001160192.1. MetaNetX MNXR28719.
- Water + Phosphatidylglycerophosphate (13-methyltetradecanoyl, iso-C15) → Phosphatidylglycerol (13-methyltetradecanoyl, iso-C15) + hydrogenphosphate in the cytosol. isopentadecanoyl-Phosphatidylglycerophosphate phosphohydrolase (EC 3.1.3.27), encoded by (B579_RS44620 or WP_000154063.1) or (WP_000948651.1 or B579_RS30945). MetaNetX MNXR28725.
- CDP-1,2-diisopentadecanoylglycerol (13-methyl-tetradecanoyl, iso-C15) + L-serine → CMP + proton + Phosphatidylserine (13-methyl-tetradecanoyl, iso-C15) in the cytosol. isopentadecanoyl-CDPdiacylglycerol-serine O-phosphatidyltransferase (EC 2.7.8.8), encoded by B579_RS35055. MetaNetX MNXR28686.
- proton + Phosphatidylserine (13-methyl-tetradecanoyl, iso-C15) → Carbon dioxide + Phosphatidylethanolamine (13-methyl-tetradecanoyl, iso-C15) in the cytosol. isopentadecanoyl-phosphatidylserine decarboxylase (EC 4.1.1.65), encoded by B579_RS35955. MetaNetX MNXR28692.
- Glycerol 3-phosphate + proton + fa6coa,Iso-C16:0 CoA Isohexadecanoyl-CoA → 1-isohexadecanoyl-sn-glycerol 3-phosphate (14-methyl-pentadecanoyl, iso-C16) + Coenzyme A in the cytosol. isohexadecanoyl-glycerol-3-phosphate O-acyltransferase (EC 2.3.1.15), encoded by (WP_001272784.1 or B579_RS35410) or (B579_RS47405 and B579_RS49320). MetaNetX MNXR28667.
- 1-isohexadecanoyl-sn-glycerol 3-phosphate (14-methyl-pentadecanoyl, iso-C16) + fa6coa,Iso-C16:0 CoA Isohexadecanoyl-CoA → Coenzyme A + proton + 1,2-diisohexadecanoyl-sn-glycerol 3-phosphate (14-methyl-pentadecanoyl, iso-C16) in the cytosol. isohexadecanoyl-1-acylglycerol-3-phosphate O-acyltransferase (EC 2.3.1.51), encoded by WP_000965730.1 or B579_RS47575. MetaNetX MNXR28676.
- CTP + proton + 1,2-diisohexadecanoyl-sn-glycerol 3-phosphate (14-methyl-pentadecanoyl, iso-C16) → CDP-1,2-diisohexadecanoylglycerol (14-methyl-pentadecanoyl, iso-C16) + Diphosphate in the cytosol. isohexadecanoyl-phosphatidate cytidylyltransferase (EC 2.7.7.41), encoded by WP_000922422.1 or B579_RS34845. MetaNetX MNXR80506.
- CDP-1,2-diisohexadecanoylglycerol (14-methyl-pentadecanoyl, iso-C16) + Glycerol 3-phosphate → CMP + proton + Phosphatidylglycerophosphate (14-methylpentadecanoyl, iso-C16) in the cytosol. isohexadecanoyl-CDPdiacylglycerolsn-glycerol-3-phosphate 3-phosphatidyltransferase (EC 2.7.8.5), encoded by B579_RS40130 or WP_001160192.1. MetaNetX MNXR28721.
- Water + Phosphatidylglycerophosphate (14-methylpentadecanoyl, iso-C16) → Phosphatidylglycerol (14-methylpentadecanoyl, iso-C16) + hydrogenphosphate in the cytosol. isohexadecanoyl-Phosphatidylglycerophosphate phosphohydrolase (EC 3.1.3.27), encoded by (WP_000154063.1 or B579_RS44620) or (WP_000948651.1 or B579_RS30945). MetaNetX MNXR28727.
- CDP-1,2-diisohexadecanoylglycerol (14-methyl-pentadecanoyl, iso-C16) + L-serine → CMP + proton + Phosphatidylserine (14-methyl-pentadecanoyl, iso-C16) in the cytosol. isohexadecanoyl-CDPdiacylglycerol-serine O-phosphatidyltransferase (EC 2.7.8.8), encoded by B579_RS35055. MetaNetX MNXR28688.
- proton + Phosphatidylserine (14-methyl-pentadecanoyl, iso-C16) → Carbon dioxide + Phosphatidylethanolamine (14-methyl-pentadecanoyl, iso-C16) in the cytosol. isohexadecanoyl-phosphatidylserine decarboxylase (EC 4.1.1.65), encoded by B579_RS35955. MetaNetX MNXR28694.
- Glycerol 3-phosphate + fa11coa, Iso-C17:0 CoA Isoheptadecanoyl-CoA → 1-isoheptadecanoyl-sn-glycerol 3-phosphate (15-methyl-hexadecanoyl, iso-C17) + Coenzyme A in the cytosol. isoheptadecanoyl-glycerol-3-phosphate O-acyltransferase (EC 2.3.1.15), encoded by (B579_RS35410 or WP_001272784.1) or (B579_RS49320 and B579_RS47405). MetaNetX MNXR28662.
- 1-isoheptadecanoyl-sn-glycerol 3-phosphate (15-methyl-hexadecanoyl, iso-C17) + fa11coa, Iso-C17:0 CoA Isoheptadecanoyl-CoA → Coenzyme A + 1,2-diisoheptadecanoyl-sn-glycerol 3-phosphate (15-methyl-hexadecanoyl, iso-C17) in the cytosol. isoheptadecanoyl-1-acylglycerol-3-phosphate O-acyltransferase (EC 2.3.1.51), encoded by WP_000965730.1 or B579_RS47575. MetaNetX MNXR28672.
- CTP + proton + 1,2-diisoheptadecanoyl-sn-glycerol 3-phosphate (15-methyl-hexadecanoyl, iso-C17) → CDP-1,2-diisoheptadecanoylglycerol (15-methyl-hexadecanoyl, iso-C17) + Diphosphate in the cytosol. isoheptadecanoyl-phosphatidate cytidylyltransferase (EC 2.7.7.41), encoded by B579_RS34845 or WP_000922422.1. MetaNetX MNXR80501.
- CDP-1,2-diisoheptadecanoylglycerol (15-methyl-hexadecanoyl, iso-C17) + Glycerol 3-phosphate → CMP + proton + Phosphatidylglycerophosphate (15-methyl-hexadecanoyl, iso-C17) in the cytosol. isoheptadecanoyl-CDPdiacylglycerolsn-glycerol-3-phosphate 3-phosphatidyltransferase (EC 2.7.8.5), encoded by WP_001160192.1 or B579_RS40130. MetaNetX MNXR28716.
- Water + Phosphatidylglycerophosphate (15-methyl-hexadecanoyl, iso-C17) → Phosphatidylglycerol (15-methyl-hexadecanoyl, iso-C17) + hydrogenphosphate in the cytosol. isoheptadecanoyl-Phosphatidylglycerophosphate phosphohydrolase (EC 3.1.3.27), encoded by (B579_RS44620 or WP_000154063.1) or (WP_000948651.1 or B579_RS30945). MetaNetX MNXR28722.
- CDP-1,2-diisoheptadecanoylglycerol (15-methyl-hexadecanoyl, iso-C17) + L-serine → CMP + proton + Phosphatidylserine (15-methyl-hexadecanoyl, iso-C17) in the cytosol. isoheptadecanoyl-CDPdiacylglycerol-serine O-phosphatidyltransferase (EC 2.7.8.8), encoded by B579_RS35055. MetaNetX MNXR28683.
- proton + Phosphatidylserine (15-methyl-hexadecanoyl, iso-C17) → Carbon dioxide + Phosphatidylethanolamine (15-methyl-hexadecanoyl, iso-C17) in the cytosol. isoheptadecanoyl-phosphatidylserine decarboxylase (EC 4.1.1.65), encoded by B579_RS35955. MetaNetX MNXR28689.
- Glycerol 3-phosphate + Nicotinamide adenine dinucleotide ⇌ Dihydroxyacetone phosphate + proton + Nicotinamide adenine dinucleotide - reduced in the cytosol. Glycerol-3-Phosphate Dehydrogenase (NAD) (EC 1.1.1.94), encoded by B579_RS38280 or B579_RS38280. MetaNetX MNXR2438.
- Dihydroxyacetone phosphate + Water → glycerone + hydrogenphosphate in the cytosol. Alkaline Phosphatase (EC 3.1.3.1), encoded by WP_000174970.1 or (WP_010988986.1 or WP_000985572.1 or WP_000217910.1). MetaNetX MNXR662.
- Acyl coenzyme A + Dihydroxyacetone phosphate ⇌ 1-acylglycerone 3-phosphate(2-) + Coenzyme A + proton in the cytosol. Acyl-CoA:glycerone-phosphate O-acyltransferase, encoded by B579_RS35150 or WP_001122767.1.
- Glycerol 3-phosphate + Nicotinamide adenine dinucleotide phosphate → Dihydroxyacetone phosphate + proton + Nicotinamide adenine dinucleotide phosphate - reduced in the cytosol. glycerol-3-phosphate dehydrogenase (NADP) (EC 1.1.1.94), encoded by B579_RS38280 or B579_RS38280. Rhea 11099; KEGG R00844; MetaNetX MNXR99877.
- Glycerol 3-phosphate + Ubiquinone-8 → Dihydroxyacetone phosphate + Ubiquinol-8 in the cytosol. glycerol-3-phosphate dehydrogenase (ubiquinone-8) (EC 1.1.99.5), encoded by WP_000448179.1. MetaNetX MNXR69074.
- Glycerol 3-phosphate + Menaquinone 8 → Dihydroxyacetone phosphate + Menaquinol 8 in the cytosol. glycerol-3-phosphate dehydrogenase (menaquinone-8) (EC 1.1.99.5), encoded by B579_RS39105 or (B579_RS41650 and (B579_RS41655 or WP_000667146.1)). MetaNetX MNXR26706.
- 2-Demethylmenaquinone 8 + Glycerol 3-phosphate → 2-Demethylmenaquinol 8 + Dihydroxyacetone phosphate in the cytosol. glycerol-3-phosphate dehydrogenase (demethylmenaquinone-8) (EC 1.1.99.5), encoded by B579_RS39105 or ((B579_RS41655 or WP_000667146.1) and B579_RS41650). MetaNetX MNXR69075.
- Flavin adenine dinucleotide oxidized + Glycerol 3-phosphate → Dihydroxyacetone phosphate + Flavin adenine dinucleotide reduced in the cytosol. glycerol 3 phosphate dehydrogenase FAD irreversible, encoded by (WP_000667146.1 or B579_RS41655) or B579_RS39105 or B579_RS41650 or WP_000448179.1.
- CDP-1,2-ditetradecanoylglycerol + L-serine → CMP + proton + phosphatidylserine (ditetradecanoyl, n-C14:0) in the cytosol. Phosphatidylserine syntase (n-C14:0) (EC 2.7.8.8), encoded by B579_RS35055. MetaNetX MNXR69813.
- proton + phosphatidylserine (ditetradecanoyl, n-C14:0) → Carbon dioxide + phosphatidylethanolamine (ditetradecanoyl, n-C14:0) in the cytosol. Phosphatidylserine decarboxylase (n-C14:0) (EC 4.1.1.65), encoded by B579_RS35955. MetaNetX MNXR69802.
- N-Acyl-L-amino acid + Water ⇌ R total + proton + L-2-Amino acid in the cytosol. N-Acyl-L-amino-acid amidohydrolase, encoded by WP_001277825.1.
- ATP + Coenzyme A + Pimelate → AMP + Pimeloyl-CoA + Diphosphate in the cytosol. 6-carboxyhexanoate-CoA ligase (EC 6.2.1.14), no gene assigned. MetaNetX MNXR1141.
- 1,2-Diacyl-sn-glycerol (didodecanoyl, n-C12:0) + ATP → ADP + proton + 1,2-didodecanoyl-sn-glycerol 3-phosphate in the cytosol. diacylglycerol kinase (n-C12:0) (EC 2.7.1.107), encoded by B579_RS35415 or WP_000002902.1. MetaNetX MNXR94179.
- 1,2-Diacyl-sn-glycerol (ditetradecanoyl, n-C14:0) + ATP → ADP + proton + 1,2-ditetradecanoyl-sn-glycerol 3-phosphate in the cytosol. diacylglycerol kinase (n-C14:0) (EC 2.7.1.107), encoded by B579_RS35415 or WP_000002902.1. MetaNetX MNXR94180.
- 1,2-Diacyl-sn-glycerol (ditetradec-7-enoyl, n-C14:1) + ATP → ADP + proton + 1,2-ditetradec-7-enoyl-sn-glycerol 3-phosphate in the cytosol. diacylglycerol kinase (n-C14:1) (EC 2.7.1.107), encoded by B579_RS35415 or WP_000002902.1. MetaNetX MNXR94181.
- 1,2-Diacyl-sn-glycerol (dihexadecanoyl, n-C16:0) + ATP → ADP + proton + 1,2-dihexadecanoyl-sn-glycerol 3-phosphate in the cytosol. diacylglycerol kinase (n-C16:0) (EC 2.7.1.107), encoded by B579_RS35415 or WP_000002902.1. MetaNetX MNXR82117.
- 1,2-Diacyl-sn-glycerol (dihexadec-9-enoyl, n-C16:1) + ATP → ADP + proton + 1,2-dihexadec-9-enoyl-sn-glycerol 3-phosphate in the cytosol. diacylglycerol kinase (n-C16:1) (EC 2.7.1.107), encoded by B579_RS35415 or WP_000002902.1. MetaNetX MNXR94182.
- 1,2-Diacyl-sn-glycerol (dioctadecanoyl, n-C18:0) + ATP → ADP + proton + 1,2-dioctadecanoyl-sn-glycerol 3-phosphate in the cytosol. diacylglycerol kinase (n-C18:0) (EC 2.7.1.107), encoded by B579_RS35415 or WP_000002902.1. MetaNetX MNXR94183.
- 1,2-Diacyl-sn-glycerol (dioctadec-11-enoyl, n-C18:1) + ATP → ADP + proton + 1,2-dioctadec-11-enoyl-sn-glycerol 3-phosphate in the cytosol. diacylglycerol kinase (n-C18:1) (EC 2.7.1.107), encoded by B579_RS35415 or WP_000002902.1. MetaNetX MNXR94184.
- (2-Aminoethyl)phosphonate + CTP + proton → CMP-2-aminoethylphosphonate + Diphosphate in the cytosol. Ethanolamine-Phosphate Cytidylyltransferase (EC 2.7.7.14), encoded by B579_RS43515.
- sn-Glycero-3-phosphocholine + Water → Choline + Glycerol 3-phosphate + proton in the cytosol. Glycerophosphodiester Phosphodiesterase (Glycerophosphocholine) (EC 3.1.4.2, 3.1.4.46), encoded by (WP_000858952.1 or WP_000073548.1 or B579_RS38975) or B579_RS41640. Rhea 16064; KEGG R01030; MetaNetX MNXR100410.
- Choline + Nicotinamide adenine dinucleotide phosphate ⇌ betaine aldehyde + proton + Nicotinamide adenine dinucleotide phosphate - reduced in the cytosol. Choline dehydrogenase (NADP), encoded by WP_001058724.1 or B579_RS31135 or B579_RS40855 or WP_000864924.1 or B579_RS36600 or WP_000152563.1.
- cholesterol + Phosphatidylcholine → lysophosphatidylcholine + cholesterol ester in the cytosol. Phosphatidylcholine:Sterol O-Acyltransferase (EC 2.3.1.43), encoded by WP_000118953.1 or B579_RS28955. Rhea 21207; KEGG R02114.
- 2-Acyl-Sn-Glycero-3-Phosphocholine ⇌ lysophosphatidylcholine in the cytosol. Lysolecithin 2,3-acylmutase, encoded by WP_000071169.1 or B579_RS46975.
- 1,2-Dianteisoheptadecanoyl-sn-glycerol + ATP → ADP + proton + 1,2-dianteisoheptadecanoyl-sn-glycerol 3-phosphate (14-methyl-hexadecanoyl, anteiso-C17) in the cytosol. anteisoheptadecanoyl-Diacylglycerol kinase (EC 2.7.1.107), encoded by B579_RS35415 or WP_000002902.1. MetaNetX MNXR28711.
- 1,2-Dianteisopentadecanoyl-sn-glycerol + ATP → ADP + proton + 1,2-dianteisopentadecanoyl-sn-glycerol 3-phosphate (12-methyl-tetradecanoyl, anteiso-C15) in the cytosol. anteisopentadecanoyl-Diacylglycerol kinase (EC 2.7.1.107), encoded by B579_RS35415 or WP_000002902.1. MetaNetX MNXR28714.
- 1,2-Diisoheptadecanoyl-sn-glycerol + ATP → ADP + proton + 1,2-diisoheptadecanoyl-sn-glycerol 3-phosphate (15-methyl-hexadecanoyl, iso-C17) in the cytosol. isoheptadecanoyl-Diacylglycerol kinase (EC 2.7.1.107), encoded by WP_000002902.1 or B579_RS35415. MetaNetX MNXR28710.
- 1,2-Diisohexadecanoyl-sn-glycerol + ATP → ADP + proton + 1,2-diisohexadecanoyl-sn-glycerol 3-phosphate (14-methyl-pentadecanoyl, iso-C16) in the cytosol. isohexadecanoyl-Diacylglycerol kinase (EC 2.7.1.107), encoded by WP_000002902.1 or B579_RS35415. MetaNetX MNXR28715.
- 1,2-Diisopentadecanoyl-sn-glycerol + ATP → ADP + proton + 1,2-diisopentadecanoyl-sn-glycerol 3-phosphate (13-methyl-tetradecanoyl, iso-C15) in the cytosol. isopentadecanoyl-Diacylglycerol kinase (EC 2.7.1.107), encoded by WP_000002902.1 or B579_RS35415. MetaNetX MNXR28713.
- 1,2-Diisotetradecanoyl-sn-glycerol + ATP → ADP + proton + 1,2-diisotetradecanoyl-sn-glycerol 3-phosphate (12-methyl-tridecanoyl, iso-C14) in the cytosol. isotetradecanoyl-Diacylglycerol kinase (EC 2.7.1.107), encoded by B579_RS35415 or WP_000002902.1. MetaNetX MNXR28712.
- 1-Acyl-sn-glycero-3-phosphoethanolamine (n-C12:0) + Water → laurate + sn-Glycero-3-phosphoethanolamine + proton in the cytosol. Lysophospholipase L1 (2-acylglycerophosphoethanolamine, n-C12:0) (EC 3.1.1.5), encoded by B579_RS39460 or WP_000487685.1. MetaNetX MNXR94194.
- sn-Glycero-3-phosphoethanolamine + Water → Ethanolamine + Glycerol 3-phosphate + proton in the cytosol. Glycerophosphodiester phosphodiesterase (Glycerophosphoethanolamine) (EC 3.1.4.46), encoded by (B579_RS38975 or WP_000858952.1 or WP_000073548.1) or B579_RS41640. MetaNetX MNXR2803.
- 1-Acyl-sn-glycero-3-phosphoethanolamine (n-C14:0) + Water → sn-Glycero-3-phosphoethanolamine + proton + tetradecanoate (n-C14:0) in the cytosol. Lysophospholipase L1 (2-acylglycerophosphoethanolamine, n-C14:0) (EC 3.1.1.5), encoded by B579_RS39460 or WP_000487685.1. MetaNetX MNXR3277.
- 1-Acyl-sn-glycero-3-phosphoethanolamine (n-C14:1) + Water → sn-Glycero-3-phosphoethanolamine + proton + tetradecenoate (n-C14:1) in the cytosol. Lysophospholipase L1 (2-acylglycerophosphoethanolamine, n-C14:1) (EC 3.1.1.5), encoded by B579_RS39460 or WP_000487685.1. MetaNetX MNXR94195.
- 1-Acyl-sn-glycero-3-phosphoethanolamine (n-C16:0) + Water → sn-Glycero-3-phosphoethanolamine + proton + Hexadecanoate (n-C16:0) in the cytosol. Lysophospholipase L1 (2-acylglycerophosphoethanolamine, n-C16:0) (EC 3.1.1.5), encoded by WP_000487685.1 or B579_RS39460. MetaNetX MNXR3279.
- 1-Acyl-sn-glycero-3-phosphoethanolamine (n-C16:1) + Water → sn-Glycero-3-phosphoethanolamine + proton + Hexadecenoate (n-C16:1) in the cytosol. Lysophospholipase L1 (2-acylglycerophosphoethanolamine, n-C16:1) (EC 3.1.1.5), encoded by B579_RS39460 or WP_000487685.1. MetaNetX MNXR94196.
- 1-Acyl-sn-glycero-3-phosphoethanolamine (n-C18:0) + Water → sn-Glycero-3-phosphoethanolamine + proton + octadecanoate (n-C18:0) in the cytosol. Lysophospholipase L1 (2-acylglycerophosphoethanolamine, n-C18:0) (EC 3.1.1.5), encoded by WP_000487685.1 or B579_RS39460. MetaNetX MNXR80382.
- 1-Acyl-sn-glycero-3-phosphoethanolamine (n-C18:1) + Water → sn-Glycero-3-phosphoethanolamine + proton + octadecenoate (n-C18:1) in the cytosol. Lysophospholipase L1 (2-acylglycerophosphoethanolamine, n-C18:1) (EC 3.1.1.5), encoded by B579_RS39460 or WP_000487685.1. MetaNetX MNXR80383.
- 1-Acyl-sn-glycero-3-phosphoglycerol (n-C12:0) + Water → laurate + Glycerophosphoglycerol + proton in the cytosol. Lysophospholipase L1 (2-acylglycerophosphoglycerol, n-C12:0) (EC 3.1.1.5), encoded by B579_RS39460 or WP_000487685.1. MetaNetX MNXR94197.
- Glycerophosphoglycerol + Water → Glycerol 3-phosphate + Glycerol + proton in the cytosol. Glycerophosphodiester phosphodiesterase (Glycerophosphoglycerol) (EC 3.1.4.46), encoded by (B579_RS38975 or WP_000858952.1 or WP_000073548.1) or B579_RS41640. MetaNetX MNXR69183.
- 1-Acyl-sn-glycero-3-phosphoglycerol (n-C14:0) + Water → Glycerophosphoglycerol + proton + tetradecanoate (n-C14:0) in the cytosol. Lysophospholipase L1 (2-acylglycerophosphoglycerol, n-C14:0) (EC 3.1.1.5), encoded by B579_RS39460 or WP_000487685.1. MetaNetX MNXR94198.
- 1-Acyl-sn-glycero-3-phosphoglycerol (n-C14:1) + Water → Glycerophosphoglycerol + proton + tetradecenoate (n-C14:1) in the cytosol. Lysophospholipase L1 (2-acylglycerophosphoglycerol, n-C14:1) (EC 3.1.1.5), encoded by B579_RS39460 or WP_000487685.1. MetaNetX MNXR94199.
- 1-Acyl-sn-glycero-3-phosphoglycerol (n-C16:0) + Water → Glycerophosphoglycerol + proton + Hexadecanoate (n-C16:0) in the cytosol. Lysophospholipase L1 (2-acylglycerophosphoglycerol, n-C16:0) (EC 3.1.1.5), encoded by B579_RS39460 or WP_000487685.1. MetaNetX MNXR94200.
- 1-Acyl-sn-glycero-3-phosphoglycerol (n-C16:1) + Water → Glycerophosphoglycerol + proton + Hexadecenoate (n-C16:1) in the cytosol. Lysophospholipase L1 (2-acylglycerophosphoglycerol, n-C16:1) (EC 3.1.1.5), encoded by B579_RS39460 or WP_000487685.1. MetaNetX MNXR94201.
- 1-Acyl-sn-glycero-3-phosphoglycerol (n-C18:0) + Water → Glycerophosphoglycerol + proton + octadecanoate (n-C18:0) in the cytosol. Lysophospholipase L1 (2-acylglycerophosphoglycerol, n-C18:0) (EC 3.1.1.5), encoded by B579_RS39460 or WP_000487685.1. MetaNetX MNXR94202.
- 1-Acyl-sn-glycero-3-phosphoglycerol (n-C18:1) + Water → Glycerophosphoglycerol + proton + octadecenoate (n-C18:1) in the cytosol. Lysophospholipase L1 (2-acylglycerophosphoglycerol, n-C18:1) (EC 3.1.1.5), encoded by B579_RS39460 or WP_000487685.1. MetaNetX MNXR69346.
- 2-dodecanoyl-sn-glycerol 3-phosphate + Water → laurate + Glycerol 3-phosphate + 2 proton in the cytosol. Lysophospholipase L2 (2-acylglycerophosphotidate, n-C12:0) (EC 3.1.1.5), encoded by B579_RS39460 or WP_000487685.1. MetaNetX MNXR69347.
- 2-tetradecanoyl-sn-glycerol 3-phosphate + Water → Glycerol 3-phosphate + 2 proton + tetradecanoate (n-C14:0) in the cytosol. Lysophospholipase L2 (2-acylglycerophosphotidate, n-C14:0) (EC 3.1.1.5), encoded by WP_000487685.1 or B579_RS39460. MetaNetX MNXR69348.
- 2-tetradec-7-enoyl-sn-glycerol 3-phosphate + Water → Glycerol 3-phosphate + 2 proton + tetradecenoate (n-C14:1) in the cytosol. Lysophospholipase L2 (2-acylglycerophosphotidate, n-C14:1) (EC 3.1.1.5), encoded by B579_RS39460 or WP_000487685.1. MetaNetX MNXR69349.
- 2-hexadecanoyl-sn-glycerol 3-phosphate + Water → Glycerol 3-phosphate + 2 proton + Hexadecanoate (n-C16:0) in the cytosol. Lysophospholipase L2 (2-acylglycerophosphotidate, n-C16:0) (EC 3.1.1.5), encoded by WP_000487685.1 or B579_RS39460. MetaNetX MNXR83224.
- 2-hexadec-9-enoyl-sn-glycerol 3-phosphate + Water → Glycerol 3-phosphate + 2 proton + Hexadecenoate (n-C16:1) in the cytosol. Lysophospholipase L2 (2-acylglycerophosphotidate, n-C16:1) (EC 3.1.1.5), encoded by B579_RS39460 or WP_000487685.1. MetaNetX MNXR80385.
- 2-octadecanoyl-sn-glycerol 3-phosphate + Water → Glycerol 3-phosphate + 2 proton + octadecanoate (n-C18:0) in the cytosol. Lysophospholipase L2 (2-acylglycerophosphotidate, n-C18:0) (EC 3.1.1.5), encoded by WP_000487685.1 or B579_RS39460. MetaNetX MNXR83225.
- 2-octadec-11-enoyl-sn-glycerol 3-phosphate + Water → Glycerol 3-phosphate + 2 proton + octadecenoate (n-C18:1) in the cytosol. Lysophospholipase L2 (2-acylglycerophosphotidate, n-C18:1) (EC 3.1.1.5), encoded by WP_000487685.1 or B579_RS39460. MetaNetX MNXR69352.
- 2-Acyl-sn-glycero-3-phosphoethanolamine (n-C12:0) + Water → laurate + sn-Glycero-3-phosphoethanolamine + proton in the cytosol. Lysophospholipase L2 (2-acylglycerophosphoethanolamine, n-C12:0) (EC 3.1.1.5), encoded by B579_RS39460 or WP_000487685.1. MetaNetX MNXR94217.
- 2-Acyl-sn-glycero-3-phosphoethanolamine (n-C14:0) + Water → sn-Glycero-3-phosphoethanolamine + proton + tetradecanoate (n-C14:0) in the cytosol. Lysophospholipase L2 (2-acylglycerophosphoethanolamine, n-C14:0) (EC 3.1.1.5), encoded by WP_000487685.1 or B579_RS39460. MetaNetX MNXR3312.
- 2-Acyl-sn-glycero-3-phosphoethanolamine (n-C14:1) + Water → sn-Glycero-3-phosphoethanolamine + proton + tetradecenoate (n-C14:1) in the cytosol. Lysophospholipase L2 (2-acylglycerophosphoethanolamine, n-C14:1) (EC 3.1.1.5), encoded by B579_RS39460 or WP_000487685.1. MetaNetX MNXR94218.
- 2-Acyl-sn-glycero-3-phosphoethanolamine (n-C16:0) + Water → sn-Glycero-3-phosphoethanolamine + proton + Hexadecanoate (n-C16:0) in the cytosol. Lysophospholipase L2 (2-acylglycerophosphoethanolamine, n-C16:0) (EC 3.1.1.5), encoded by B579_RS39460 or WP_000487685.1. MetaNetX MNXR69370.
- 2-Acyl-sn-glycero-3-phosphoethanolamine (n-C16:1) + Water → sn-Glycero-3-phosphoethanolamine + proton + Hexadecenoate (n-C16:1) in the cytosol. Lysophospholipase L2 (2-acylglycerophosphoethanolamine, n-C16:1) (EC 3.1.1.5), encoded by B579_RS39460 or WP_000487685.1. MetaNetX MNXR94219.
- 2-Acyl-sn-glycero-3-phosphoethanolamine (n-C18:0) + Water → sn-Glycero-3-phosphoethanolamine + proton + octadecanoate (n-C18:0) in the cytosol. Lysophospholipase L2 (2-acylglycerophosphoethanolamine, n-C18:0) (EC 3.1.1.5), encoded by WP_000487685.1 or B579_RS39460. MetaNetX MNXR69371.
- 2-Acyl-sn-glycero-3-phosphoethanolamine (n-C18:1) + Water → sn-Glycero-3-phosphoethanolamine + proton + octadecenoate (n-C18:1) in the cytosol. Lysophospholipase L2 (2-acylglycerophosphoethanolamine, n-C18:1) (EC 3.1.1.5), encoded by B579_RS39460 or WP_000487685.1. MetaNetX MNXR94220.
- 2-Acyl-sn-glycero-3-phosphoglycerol (n-C12:0) + Water → laurate + Glycerophosphoglycerol + proton in the cytosol. Lysophospholipase L2 (2-acylglycerophosphoglycerol, n-C12:0) (EC 3.1.1.5), encoded by B579_RS39460 or WP_000487685.1. MetaNetX MNXR94221.
- 2-Acyl-sn-glycero-3-phosphoglycerol (n-C14:0) + Water → Glycerophosphoglycerol + proton + tetradecanoate (n-C14:0) in the cytosol. Lysophospholipase L2 (2-acylglycerophosphoglycerol, n-C14:0) (EC 3.1.1.5), encoded by WP_000487685.1 or B579_RS39460. MetaNetX MNXR94222.
- 2-Acyl-sn-glycero-3-phosphoglycerol (n-C14:1) + Water → Glycerophosphoglycerol + proton + tetradecenoate (n-C14:1) in the cytosol. Lysophospholipase L2 (2-acylglycerophosphoglycerol, n-C14:1) (EC 3.1.1.5), encoded by WP_000487685.1 or B579_RS39460. MetaNetX MNXR94223.
- 2-Acyl-sn-glycero-3-phosphoglycerol (n-C16:0) + Water → Glycerophosphoglycerol + proton + Hexadecanoate (n-C16:0) in the cytosol. Lysophospholipase L2 (2-acylglycerophosphoglycerol, n-C16:0) (EC 3.1.1.5), encoded by WP_000487685.1 or B579_RS39460. MetaNetX MNXR94224.
- 2-Acyl-sn-glycero-3-phosphoglycerol (n-C16:1) + Water → Glycerophosphoglycerol + proton + Hexadecenoate (n-C16:1) in the cytosol. Lysophospholipase L2 (2-acylglycerophosphoglycerol, n-C16:1) (EC 3.1.1.5), encoded by WP_000487685.1 or B579_RS39460. MetaNetX MNXR94225.
- 2-Acyl-sn-glycero-3-phosphoglycerol (n-C18:0) + Water → Glycerophosphoglycerol + proton + octadecanoate (n-C18:0) in the cytosol. Lysophospholipase L2 (2-acylglycerophosphoglycerol, n-C18:0) (EC 3.1.1.5), encoded by B579_RS39460 or WP_000487685.1. MetaNetX MNXR94226.
- 2-Acyl-sn-glycero-3-phosphoglycerol (n-C18:1) + Water → Glycerophosphoglycerol + proton + octadecenoate (n-C18:1) in the cytosol. Lysophospholipase L2 (2-acylglycerophosphoglycerol, n-C18:1) (EC 3.1.1.5), encoded by WP_000487685.1 or B579_RS39460. MetaNetX MNXR94227.
- Water + Serine phosphoethanolamine ⇌ O-phosphonatoethanaminium(1-) + proton + L-serine in the cytosol. Serine-phosphoethanolamine ethanolaminephosphohydrolase, encoded by B579_RS47525.
- CTP + O-phosphonatoethanaminium(1-) + proton → CDP-ethanolamine(1-) + Diphosphate in the cytosol. Phosphoethanolamine Cytidyltransferase (EC 2.7.7.14), encoded by B579_RS43515. Rhea 24595; KEGG R02038; MetaNetX MNXR102498.
- 1-alkyl 2-acylglycerol + CDP-ethanolamine(1-) + proton → 1-alkyl 2-acylglycerol 3-phosphoethanolamine + CMP + Water in the cytosol. Alkyl Acylglycerol Phosphoethanolamine Transferase, encoded by B579_RS34360 or WP_000964141.1.
- S-Adenosyl-L-methionine + O-phosphonatoethanaminium(1-) ⇌ N-methylethanolaminium phosphate(1-) + S-Adenosyl-L-homocysteine + proton in the cytosol. S-Adenosyl-L-Methionine:Ethanolamine-Phosphate N-Methyltransferase (EC 2.1.1.103), encoded by WP_000138962.1. KEGG R02037; MetaNetX MNXR105345.
- N-methylethanolaminium phosphate(1-) + CTP + proton ⇌ CDP-N-methylethanolamine + Diphosphate in the cytosol. CTP:N-methylethanolamine-phosphate cytidylyltransferase, encoded by B579_RS32890 or WP_000741650.1.